A KEGG organism pathway
Organism: Paenibacillus polymyxa CR1 (Prokaryotes > Bacteria > Bacilli > Paenibacillus) (part 3 of 7)
Genes are placed on KEGG's reference pathway by orthology. The organism may not use every step.

Reaction sequence 29:
Step 4: From the substrate of step 2: Glycine + Tetrahydrofolate <=> Ammonia + 5,10-Methylenetetrahydrofolate. Glycine + Tetrahydrofolate + NAD+ <=> 5,10-Methylenetetrahydrofolate + Ammonia + CO2 + NADH + H+ (R01221, EC 1.4.1.27). Catalysed by glycine cleavage system P protein (glycine dehydrogenase) subunit 1: X809_34955; glycine cleavage system P protein (glycine dehydrogenase) subunit 2: X809_34960; dihydrolipoyl dehydrogenase: X809_08755, X809_29940, X809_31385; glycine cleavage system T protein (aminomethyltransferase): X809_34950; glycine cleavage system H protein: X809_34945.

Reaction sequence 30:
Step 1: D-Galactose <=> alpha-D-Galactose (R10619, EC 5.1.3.3). Catalysed by aldose 1-epimerase: X809_29475, X809_36760.
Step 2: alpha-D-Galactose <=> alpha-D-Galactose 1-phosphate. ATP + alpha-D-Galactose <=> ADP + alpha-D-Galactose 1-phosphate (R01092, EC 2.7.1.6). Catalysed by galactokinase: X809_27635, X809_35010.
Step 3: alpha-D-Galactose 1-phosphate + UDP-glucose <=> UDP-alpha-D-galactose + D-Glucose 1-phosphate. UDP-glucose + alpha-D-Galactose 1-phosphate <=> D-Glucose 1-phosphate + UDP-alpha-D-galactose (R00955, EC 2.7.7.12). Catalysed by UDPglucose--hexose-1-phosphate uridylyltransferase: X809_35000.
Step 4: UDP-alpha-D-galactose <=> UDP-glucose. UDP-glucose <=> UDP-alpha-D-galactose (R00291, EC 5.1.3.2). Catalysed by UDP-glucose 4-epimerase: X809_35005, X809_36195.

Reaction sequence 31:
Step 1: Nitrate <=> Nitrite. Nitrite + Acceptor + H2O <=> Nitrate + Reduced acceptor (R00798, EC 1.7.99.-). Catalysed by nitrate reductase / nitrite oxidoreductase, alpha subunit: narZ (X809_34090); nitrate reductase / nitrite oxidoreductase, beta subunit: narH (X809_34085); assimilatory nitrate reductase catalytic subunit: X809_16965; nitrate reductase gamma subunit: X809_34075.
Step 2: Nitrite <=> Ammonia. Ammonia + 2 H2O + 6 Oxidized ferredoxin <=> Nitrite + 6 Reduced ferredoxin + 6 H+ (R00790, EC 1.7.7.1). Catalysed by ferredoxin-nitrite reductase: X809_39225. Alternatively: Ammonia + 3 NAD+ + 2 H2O <=> Nitrite + 3 NADH + 3 H+ (R00787, EC 1.7.1.4). Catalysed by nitrite reductase [NAD(P)H] small subunit: X809_02950, X809_32110; nitrite reductase [NAD(P)H] large subunit: X809_02945, X809_32115, X809_32130. Alternatively: Ammonia + 3 NADP+ + 2 H2O <=> Nitrite + 3 NADPH + 3 H+ (R00789, EC 1.7.1.4). Catalysed by nitrite reductase [NAD(P)H] small subunit: X809_02950, X809_32110; nitrite reductase [NAD(P)H] large subunit: X809_02945, X809_32115, X809_32130.

Reaction sequence 32:
Step 1: 3-Methyl-2-oxobutanoic acid + Acetyl-CoA <=> alpha-Isopropylmalate. alpha-Isopropylmalate + CoA <=> Acetyl-CoA + 3-Methyl-2-oxobutanoic acid + H2O (R01213, EC 2.3.3.13). Catalysed by 2-isopropylmalate synthase: X809_07740, X809_09295, X809_29465.
Step 2: alpha-Isopropylmalate => (2R,3S)-3-Isopropylmalate. alpha-Isopropylmalate <=> 2-Isopropylmaleate + H2O (R03968, EC 4.2.1.33). Catalysed by 3-isopropylmalate/(R)-2-methylmalate dehydratase large subunit: X809_30555; 3-isopropylmalate/(R)-2-methylmalate dehydratase small subunit: X809_30550. Then: (2R,3S)-3-Isopropylmalate <=> 2-Isopropylmaleate + H2O (R04001, EC 4.2.1.33). Catalysed by 3-isopropylmalate/(R)-2-methylmalate dehydratase large subunit: X809_30555; 3-isopropylmalate/(R)-2-methylmalate dehydratase small subunit: X809_30550.
Step 3: (2R,3S)-3-Isopropylmalate <=> 4-Methyl-2-oxopentanoate. (2R,3S)-3-Isopropylmalate + NAD+ <=> (2S)-2-Isopropyl-3-oxosuccinate + NADH + H+ (R04426, EC 1.1.1.85). Catalysed by 3-isopropylmalate dehydrogenase: X809_07745. Then: 4-Methyl-2-oxopentanoate + CO2 <=> (2S)-2-Isopropyl-3-oxosuccinate (R01652). Non-enzymatic.

Reaction sequence 33 (genes listed for only part of it):
Step 1: Acetyl-CoA <=> Malonyl-CoA. ATP + Acetyl-CoA + HCO3- <=> ADP + Orthophosphate + Malonyl-CoA (R00742, EC 6.4.1.2). Catalysed by acetyl-CoA carboxylase, biotin carboxylase subunit: X809_31500; acetyl-CoA carboxylase carboxyl transferase subunit alpha: X809_08580; acetyl-CoA carboxylase carboxyl transferase subunit beta: X809_08575; acetyl-CoA carboxylase biotin carboxyl carrier protein: X809_31505.
Step 2: Malonyl-CoA <=> Malonyl-[acyl-carrier protein]. Malonyl-CoA + Acyl-carrier protein <=> CoA + Malonyl-[acyl-carrier protein] (R01626, EC 2.3.1.39). Catalysed by [acyl-carrier-protein] S-malonyltransferase: X809_05720, X809_10015.
Step 3: From the substrate of step 1: Acetyl-CoA <=> Acetyl-[acyl-carrier protein]. Reaction R01624. No gene is listed for this step.
Step 4: Acetyl-[acyl-carrier protein] + Malonyl-[acyl-carrier protein] <=> Acetoacetyl-[acp]. Reaction R04355 (X809_09455, X809_10030), as in step 1 of reaction sequence 1.
  Alternative to steps 3-4: Acetyl-CoA + Malonyl-[acyl-carrier protein] <=> Acetoacetyl-[acp]. Acetyl-CoA + Malonyl-[acyl-carrier protein] <=> Acetoacetyl-[acp] + CoA + CO2 (R10707, EC 2.3.1.180). Catalysed by 3-oxoacyl-[acyl-carrier-protein] synthase III: X809_03725, X809_10010, X809_32445.

Reaction sequence 34:
Step 1: D-Glucose 1-phosphate <=> dTDP-glucose. dTTP + D-Glucose 1-phosphate <=> Diphosphate + dTDP-glucose (R02328, EC 2.7.7.24). Catalysed by glucose-1-phosphate thymidylyltransferase: X809_36305, X809_39155.
Step 2: dTDP-glucose <=> dTDP-4-oxo-6-deoxy-D-glucose. dTDP-glucose <=> dTDP-4-oxo-6-deoxy-D-glucose + H2O (R06513, EC 4.2.1.46). Catalysed by dTDP-glucose 4,6-dehydratase: X809_39145.
Step 3: dTDP-4-oxo-6-deoxy-D-glucose <=> dTDP-4-dehydro-beta-L-rhamnose (R06514, EC 5.1.3.13). Catalysed by dTDP-4-dehydrorhamnose 3,5-epimerase: X809_39150.
Step 4: dTDP-4-dehydro-beta-L-rhamnose <=> dTDP-L-rhamnose. dTDP-L-rhamnose + NADP+ <=> dTDP-4-dehydro-beta-L-rhamnose + NADPH + H+ (R02777, EC 1.1.1.133). Catalysed by dTDP-4-dehydrorhamnose reductase: X809_36255, X809_39140, X809_39485.

Reaction sequence 35 (genes listed for only part of it):
Step 1: D-Glucose 1-phosphate <=> UDP-glucose. UTP + D-Glucose 1-phosphate <=> Diphosphate + UDP-glucose (R00289, EC 2.7.7.9). Catalysed by UTP--glucose-1-phosphate uridylyltransferase: X809_01440, X809_05810, X809_39205.
Step 2: UDP-glucose <=> Amylose. Reaction R00292. No gene is listed for this step.
Step 3: From the substrate of step 1: D-Glucose 1-phosphate <=> ADP-glucose. ATP + D-Glucose 1-phosphate <=> Diphosphate + ADP-glucose (R00948, EC 2.7.7.27). Catalysed by glucose-1-phosphate adenylyltransferase: glgC (X809_11155), X809_11160, glgC (X809_14585).
Step 4: ADP-glucose <=> Amylose. ADP-glucose + Amylose <=> ADP + Amylose (R02421, EC 2.4.1.21). Catalysed by starch synthase: X809_29880.
Step 5: Amylose <=> Starch (R02110, EC 2.4.1.18). Catalysed by 1,4-alpha-glucan branching enzyme: X809_29885.

Reaction sequence 36:
Step 1: Octanoyl-[acp] <=> [Lipoyl-carrier protein E2]-N6-octanoyl-L-lysine. Octanoyl-[acp] + Lipoyl-carrier protein E2 <=> [Lipoyl-carrier protein E2]-N6-octanoyl-L-lysine + Acyl-carrier protein (R12427, EC 2.3.1.181). Catalysed by lipoyl(octanoyl) transferase: X809_31365.
Step 2: [Lipoyl-carrier protein E2]-N6-octanoyl-L-lysine <=> Enzyme N6-(dihydrolipoyl)lysine. [Lipoyl-carrier protein E2]-N6-octanoyl-L-lysine + [Fe-S] cluster scaffold protein carrying a [4Fe-4S]2+ cluster + 2 S-Adenosyl-L-methionine + 2 Reduced [2Fe-2S] ferredoxin + 8 H+ <=> Enzyme N6-(dihydrolipoyl)lysine + [Fe-S] cluster scaffold protein + 2 Hydrogen sulfide + 4 Fe2+ + 2 L-Methionine + 2 5'-Deoxyadenosine + 2 Oxidized [2Fe-2S] ferredoxin (R12423, EC 2.8.1.8). Catalysed by lipoyl synthase: X809_36810.
Step 3: From the substrate of step 1: Octanoyl-[acp] <=> [Glycine cleavage system H]-N6-octanoyl-L-lysine. Octanoyl-[acp] + Glycine cleavage system H <=> [Glycine cleavage system H]-N6-octanoyl-L-lysine + Acyl-carrier protein (R12428, EC 2.3.1.181). Catalysed by lipoyl(octanoyl) transferase: X809_31365.
Step 4: [Glycine cleavage system H]-N6-octanoyl-L-lysine <=> Dihydrolipoylprotein. [Glycine cleavage system H]-N6-octanoyl-L-lysine + [Fe-S] cluster scaffold protein carrying a [4Fe-4S]2+ cluster + 2 S-Adenosyl-L-methionine + 2 Reduced [2Fe-2S] ferredoxin + 8 H+ <=> Dihydrolipoylprotein + [Fe-S] cluster scaffold protein + 2 Hydrogen sulfide + 4 Fe2+ + 2 L-Methionine + 2 5'-Deoxyadenosine + 2 Oxidized [2Fe-2S] ferredoxin (R12424, EC 2.8.1.8). Catalysed by lipoyl synthase: X809_36810.

Reaction sequence 37:
Step 1: 5-(2-Hydroxyethyl)-4-methylthiazole <=> 4-Methyl-5-(2-phosphooxyethyl)thiazole. ATP + 5-(2-Hydroxyethyl)-4-methylthiazole <=> ADP + 4-Methyl-5-(2-phosphooxyethyl)thiazole (R04448, EC 2.7.1.50). Catalysed by hydroxyethylthiazole kinase: X809_35800.
Step 2: New starting compound: 4-Amino-5-hydroxymethyl-2-methylpyrimidine <=> 4-Amino-2-methyl-5-(phosphooxymethyl)pyrimidine. ATP + 4-Amino-5-hydroxymethyl-2-methylpyrimidine <=> ADP + 4-Amino-2-methyl-5-(phosphooxymethyl)pyrimidine (R03471, EC 2.7.1.49). Catalysed by hydroxymethylpyrimidine/phosphomethylpyrimidine kinase: X809_35805.
Step 3: 4-Amino-2-methyl-5-(phosphooxymethyl)pyrimidine <=> 4-Amino-5-hydroxymethyl-2-methylpyrimidine diphosphate. ATP + 4-Amino-2-methyl-5-(phosphooxymethyl)pyrimidine <=> ADP + 4-Amino-5-hydroxymethyl-2-methylpyrimidine diphosphate (R04509, EC 2.7.4.7). Catalysed by hydroxymethylpyrimidine/phosphomethylpyrimidine kinase: X809_35805.
Step 4: 4-Amino-5-hydroxymethyl-2-methylpyrimidine diphosphate + 4-Methyl-5-(2-phosphooxyethyl)thiazole <=> Thiamin monophosphate. 4-Amino-5-hydroxymethyl-2-methylpyrimidine diphosphate + 4-Methyl-5-(2-phosphooxyethyl)thiazole <=> Diphosphate + Thiamin monophosphate (R03223, EC 2.5.1.3). Catalysed by thiamine-phosphate pyrophosphorylase: thiE (X809_35810).

Reaction sequence 38:
Step 1: 3-Phospho-D-glycerate <=> 3-Phosphonooxypyruvate. 3-Phospho-D-glycerate + NAD+ <=> 3-Phosphonooxypyruvate + NADH + H+ (R01513, EC 1.1.1.95). Catalysed by D-3-phosphoglycerate dehydrogenase / 2-oxoglutarate reductase: X809_31180.
Step 2: 3-Phosphonooxypyruvate <=> O-Phospho-L-serine. O-Phospho-L-serine + 2-Oxoglutarate <=> 3-Phosphonooxypyruvate + L-Glutamate (R04173, EC 2.6.1.52). Catalysed by phosphoserine aminotransferase: X809_07990.
Step 3: O-Phospho-L-serine <=> L-Serine. O-Phospho-L-serine + H2O <=> L-Serine + Orthophosphate (R00582, EC 3.1.3.3). Catalysed by phosphoserine phosphatase: X809_30110.

Reaction sequence 39:
Step 1: Dimethylallyl diphosphate + Isopentenyl diphosphate <=> Geranyl diphosphate. Dimethylallyl diphosphate + Isopentenyl diphosphate <=> Diphosphate + Geranyl diphosphate (R01658, EC 2.5.1.1). Catalysed by geranylgeranyl diphosphate synthase, type II: X809_31460.
Step 2: Geranyl diphosphate + Isopentenyl diphosphate <=> trans,trans-Farnesyl diphosphate. Geranyl diphosphate + Isopentenyl diphosphate <=> Diphosphate + trans,trans-Farnesyl diphosphate (R02003, EC 2.5.1.10). Catalysed by geranylgeranyl diphosphate synthase, type II: X809_31460.
Step 3: trans,trans-Farnesyl diphosphate + Isopentenyl diphosphate <=> Geranylgeranyl diphosphate. trans,trans-Farnesyl diphosphate + Isopentenyl diphosphate <=> Diphosphate + Geranylgeranyl diphosphate (R02061, EC 2.5.1.29). Catalysed by geranylgeranyl diphosphate synthase, type II: X809_31460.

Reaction sequence 40:
Step 1: L-Glutamate <=> L-Glutamyl 5-phosphate. ATP + L-Glutamate <=> ADP + L-Glutamyl 5-phosphate (R00239, EC 2.7.2.11). Catalysed by glutamate 5-kinase: X809_30735.
Step 2: L-Glutamyl 5-phosphate <=> L-Glutamate 5-semialdehyde. L-Glutamate 5-semialdehyde + Orthophosphate + NADP+ <=> L-Glutamyl 5-phosphate + NADPH + H+ (R03313, EC 1.2.1.41). Catalysed by glutamate-5-semialdehyde dehydrogenase: proA (X809_30740).
Step 3: L-Glutamate 5-semialdehyde <=> (S)-1-Pyrroline-5-carboxylate. L-Glutamate 5-semialdehyde <=> (S)-1-Pyrroline-5-carboxylate + H2O (R03314). Non-enzymatic.
Step 4: (S)-1-Pyrroline-5-carboxylate <=> L-Proline. L-Proline + NADP+ <=> (S)-1-Pyrroline-5-carboxylate + NADPH + H+ (R01251, EC 1.5.1.2). Catalysed by pyrroline-5-carboxylate reductase: X809_30745.

Reaction sequence 41:
Step 1: alpha-D-Glucose <=> alpha-D-Glucose 6-phosphate. ATP + alpha-D-Glucose <=> ADP + alpha-D-Glucose 6-phosphate (R01786, EC 2.7.1.2). Catalysed by glucokinase: X809_00585, X809_01540.
Step 2: alpha-D-Glucose 6-phosphate <=> D-Glucose 1-phosphate. D-Glucose 1-phosphate <=> alpha-D-Glucose 6-phosphate (R00959, EC 5.4.2.2). Catalysed by phosphoglucomutase: X809_39715.
Step 3: D-Glucose 1-phosphate <=> UDP-glucose. Reaction R00289 (X809_01440, X809_05810, X809_39205), as in step 1 of reaction sequence 35.

Reaction sequence 42:
Step 1: D-Fructose 6-phosphate <=> D-arabino-Hex-3-ulose 6-phosphate. D-arabino-Hex-3-ulose 6-phosphate <=> D-Fructose 6-phosphate (R05339, EC 5.3.1.27). Catalysed by 6-phospho-3-hexuloisomerase: X809_29030, X809_40850.
Step 2: D-arabino-Hex-3-ulose 6-phosphate <=> D-Ribulose 5-phosphate. D-Ribulose 5-phosphate + Formaldehyde <=> D-arabino-Hex-3-ulose 6-phosphate (R05338, EC 4.1.2.43). Catalysed by 3-hexulose-6-phosphate synthase: X809_40845.
Step 3: D-Ribulose 5-phosphate <=> D-Ribose 5-phosphate. Reaction R01056 (X809_09800, X809_02925), as in step 5 of reaction sequence 4.

Reaction sequence 43:
Step 1: Pyruvate + Thiamin diphosphate => 2-(alpha-Hydroxyethyl)thiamine diphosphate. Pyruvate + Thiamin diphosphate <=> 2-(alpha-Hydroxyethyl)thiamine diphosphate + CO2 (R00014, EC 1.2.4.1, 2.2.1.6). Catalysed by pyruvate dehydrogenase E1 component subunit alpha: X809_29950; pyruvate dehydrogenase E1 component subunit beta: X809_29945; acetolactate synthase I/II/III large subunit: X809_07725, X809_11070, X809_39505; acetolactate synthase I/III small subunit: X809_07730.
Step 2: 2-(alpha-Hydroxyethyl)thiamine diphosphate + Enzyme N6-(lipoyl)lysine <=> [Dihydrolipoyllysine-residue acetyltransferase] S-acetyldihydrolipoyllysine + Thiamin diphosphate (R03270, EC 1.2.4.1). Catalysed by pyruvate dehydrogenase E1 component subunit alpha: X809_29950; pyruvate dehydrogenase E1 component subunit beta: X809_29945.
Step 3: [Dihydrolipoyllysine-residue acetyltransferase] S-acetyldihydrolipoyllysine => Acetyl-CoA + Enzyme N6-(dihydrolipoyl)lysine. Acetyl-CoA + Enzyme N6-(dihydrolipoyl)lysine <=> CoA + [Dihydrolipoyllysine-residue acetyltransferase] S-acetyldihydrolipoyllysine (R02569, EC 2.3.1.12). Catalysed by pyruvate dehydrogenase E2 component (dihydrolipoyllysine-residue acetyltransferase): X809_14645.
  Alternative to steps 1-3: Pyruvate <=> Acetyl-CoA. Pyruvate + CoA + NAD+ <=> Acetyl-CoA + CO2 + NADH + H+ (R00209, EC 1.2.1.104). Catalysed by pyruvate dehydrogenase E1 component subunit alpha: X809_29950; pyruvate dehydrogenase E1 component subunit beta: X809_29945; dihydrolipoyl dehydrogenase: X809_08755, X809_29940, X809_31385; pyruvate dehydrogenase E2 component (dihydrolipoyllysine-residue acetyltransferase): X809_14645. Alternatively: 2 Reduced ferredoxin + Acetyl-CoA + CO2 + 2 H+ <=> 2 Oxidized ferredoxin + Pyruvate + CoA (R01196, EC 1.2.7.1). Catalysed by pyruvate ferredoxin oxidoreductase alpha subunit: X809_31260; pyruvate ferredoxin oxidoreductase gamma subunit: X809_31265.
Step 4: Enzyme N6-(dihydrolipoyl)lysine <=> Enzyme N6-(lipoyl)lysine. Reaction R07618 (X809_08755, X809_29940, X809_31385), as in step 6 of reaction sequence 2.

Reaction sequence 44:
Step 1: Phosphatidate <=> CDP-diacylglycerol. CTP + Phosphatidate <=> Diphosphate + CDP-diacylglycerol (R01799, EC 2.7.7.41). Catalysed by phosphatidate cytidylyltransferase: X809_10385, X809_41565.
Step 2: CDP-diacylglycerol <=> Phosphatidylserine. CDP-diacylglycerol + L-Serine <=> CMP + Phosphatidylserine (R01800, EC 2.7.8.8). Catalysed by CDP-diacylglycerol---serine O-phosphatidyltransferase: X809_03020, X809_39050.
Step 3: Phosphatidylserine <=> Phosphatidylethanolamine. Phosphatidylserine <=> Phosphatidylethanolamine + CO2 (R02055, EC 4.1.1.65). Catalysed by phosphatidylserine decarboxylase: X809_36350.

Reaction sequence 45:
Step 1: Carbamoyl phosphate + L-Ornithine <=> L-Citrulline. Carbamoyl phosphate + L-Ornithine <=> Orthophosphate + L-Citrulline (R01398, EC 2.1.3.3). Catalysed by ornithine carbamoyltransferase: X809_39390.
Step 2: L-Citrulline + L-Aspartate <=> N-(L-Arginino)succinate. ATP + L-Citrulline + L-Aspartate <=> AMP + Diphosphate + N-(L-Arginino)succinate (R01954, EC 6.3.4.5). Catalysed by argininosuccinate synthase: X809_39385.
Step 3: N-(L-Arginino)succinate <=> L-Arginine + Fumarate. N-(L-Arginino)succinate <=> Fumarate + L-Arginine (R01086, EC 4.3.2.1). Catalysed by argininosuccinate lyase: X809_39380.

Reaction sequence 46:
Step 1: L-Serine <=> O-Acetyl-L-serine. L-Serine + Acetyl-CoA <=> O-Acetyl-L-serine + CoA (R00586, EC 2.3.1.30). Catalysed by serine O-acetyltransferase: X809_39025.
Step 2: O-Acetyl-L-serine + Hydrogen sulfide <=> L-Cysteine. O-Acetyl-L-serine + Hydrogen sulfide <=> L-Cysteine + Acetate (R00897, EC 2.5.1.47). Catalysed by cysteine synthase: X809_04330.

Reaction sequence 47:
Step 1: Acetyl-CoA <=> Acetyl phosphate. Acetyl-CoA + Orthophosphate <=> CoA + Acetyl phosphate (R00230, EC 2.3.1.8). Catalysed by putative phosphotransacetylase: X809_10620.
Step 2: Acetyl phosphate <=> Acetate. ATP + Acetate <=> ADP + Acetyl phosphate (R00315, EC 2.7.2.1). Catalysed by acetate kinase: X809_15570.

Reaction sequence 48:
Step 1: GDP-mannose <=> GDP-4-dehydro-6-deoxy-D-mannose. GDP-mannose <=> GDP-4-dehydro-6-deoxy-D-mannose + H2O (R00888, EC 4.2.1.47). Catalysed by GDPmannose 4,6-dehydratase: X809_05925.
Step 2: GDP-4-dehydro-6-deoxy-D-mannose <=> GDP-L-fucose. GDP-L-fucose + NADP+ <=> GDP-4-dehydro-6-deoxy-D-mannose + NADPH + H+ (R05692, EC 1.1.1.271). Catalysed by GDP-L-fucose synthase: X809_05920.

Reaction sequence 49:
Step 1: Uroporphyrinogen III <=> Precorrin 2. 2 S-Adenosyl-L-methionine + Uroporphyrinogen III <=> 2 S-Adenosyl-L-homocysteine + Precorrin 2 (R03194, EC 2.1.1.107). Catalysed by uroporphyrinogen III methyltransferase / synthase: X809_20535.
Step 2: Precorrin 2 <=> Sirohydrochlorin. Precorrin 2 + NAD+ <=> Sirohydrochlorin + NADH + H+ (R03947, EC 1.3.1.76). Catalysed by precorrin-2 dehydrogenase: X809_35525.
Step 3: Sirohydrochlorin <=> Cobalt-sirohydrochlorin. Sirohydrochlorin + Cobalt ion <=> Cobalt-sirohydrochlorin + 2 H+ (R05807, EC 4.99.1.3). Catalysed by sirohydrochlorin cobaltochelatase: X809_40245.
Step 4: Cobalt-sirohydrochlorin <=> Cobalt-factor III. Cobalt-sirohydrochlorin + S-Adenosyl-L-methionine <=> Cobalt-factor III + S-Adenosyl-L-homocysteine (R05808, EC 2.1.1.151). Catalysed by precorrin-2/cobalt-factor-2 C20-methyltransferase: X809_40220.
Step 5: Cobalt-factor III <=> Cobalt-precorrin 4. S-Adenosyl-L-methionine + Cobalt-factor III + Reduced acceptor <=> S-Adenosyl-L-homocysteine + Cobalt-precorrin 4 + Acceptor (R11580, EC 2.1.1.272). Catalysed by cobalt-factor III methyltransferase: X809_40250.
Step 6: Cobalt-precorrin 4 <=> Cobalt-precorrin 5A. Cobalt-precorrin 4 + S-Adenosyl-L-methionine <=> Cobalt-precorrin 5A + S-Adenosyl-L-homocysteine (R05810, EC 2.1.1.271). Catalysed by precorrin-4/cobalt-precorrin-4 C11-methyltransferase: X809_40215.
Step 7: Cobalt-precorrin 5A <=> Cobalt-precorrin 5B. Cobalt-precorrin 5A + H2O <=> Cobalt-precorrin 5B + Acetaldehyde (R07772, EC 3.7.1.12). Catalysed by cobalt-precorrin 5A hydrolase: X809_40210.
Step 8: Cobalt-precorrin 5B <=> Cobalt-precorrin 6. Cobalt-precorrin 5B + S-Adenosyl-L-methionine <=> Cobalt-precorrin 6 + S-Adenosyl-L-homocysteine (R07773, EC 2.1.1.195). Catalysed by cobalt-precorrin-5B (C1)-methyltransferase: X809_40230.
Step 9: Cobalt-precorrin 6 <=> Cobalt-dihydro-precorrin 6. Cobalt-precorrin 6 + NADH + H+ <=> Cobalt-dihydro-precorrin 6 + NAD+ (R05812, EC 1.3.1.106). Catalysed by precorrin-6A/cobalt-precorrin-6A reductase: X809_40240.
Step 10: Cobalt-dihydro-precorrin 6 <=> Cobalt-precorrin 7. Cobalt-dihydro-precorrin 6 + S-Adenosyl-L-methionine <=> Cobalt-precorrin 7 + S-Adenosyl-L-homocysteine + CO2 (R07774, EC 2.1.1.196). Catalysed by precorrin-6B C5,15-methyltransferase / cobalt-precorrin-6B C5,C15-methyltransferase: X809_40225.
Step 11: Cobalt-precorrin 7 <=> Cobalt-precorrin 8. Cobalt-precorrin 7 + S-Adenosyl-L-methionine <=> Cobalt-precorrin 8 + S-Adenosyl-L-homocysteine (R07775, EC 2.1.1.289). Catalysed by precorrin-6B C5,15-methyltransferase / cobalt-precorrin-6B C5,C15-methyltransferase: X809_40225.
Step 12: Cobalt-precorrin 8 <=> Cobyrinate (R05814, EC 5.4.99.60). Catalysed by precorrin-8X/cobalt-precorrin-8 methylmutase: X809_40235.
Step 13: Cobyrinate <=> Cob(II)yrinate a,c diamide. Cobyrinate + 2 L-Glutamine + 2 ATP + 2 H2O <=> Cob(II)yrinate a,c diamide + 2 L-Glutamate + 2 ADP + 2 Orthophosphate (R05815, EC 6.3.5.11). Catalysed by cobyrinic acid a,c-diamide synthase: X809_40205.

Reaction sequence 50 (genes listed for only part of it):
Step 1: GTP <=> Formamidopyrimidine nucleoside triphosphate. Reaction R00428 (X809_03495), as in step 1 of reaction sequence 15.
Step 2: Formamidopyrimidine nucleoside triphosphate <=> 2,5-Diaminopyrimidine nucleoside triphosphate. Reaction R05046 (X809_03495), as in step 2 of reaction sequence 15.
Step 3: 2,5-Diaminopyrimidine nucleoside triphosphate <=> 2,5-Diamino-6-(5'-triphosphoryl-3',4'-trihydroxy-2'-oxopentyl)-amino-4-oxopyrimidine. Reaction R05048 (X809_03495), as in step 3 of reaction sequence 15.
Step 4: 2,5-Diamino-6-(5'-triphosphoryl-3',4'-trihydroxy-2'-oxopentyl)-amino-4-oxopyrimidine <=> 7,8-Dihydroneopterin 3'-triphosphate. Reaction R04639 (X809_03495), as in step 4 of reaction sequence 15.
Step 5: 7,8-Dihydroneopterin 3'-triphosphate <=> Dihydroneopterin phosphate. Reaction R04638. No gene is listed for this step.
Step 6: Dihydroneopterin phosphate <=> 7,8-Dihydroneopterin. Reaction R04621. No gene is listed for this step.
  Alternative to steps 5-6: 7,8-Dihydroneopterin 3'-triphosphate <=> 7,8-Dihydroneopterin. 7,8-Dihydroneopterin 3'-triphosphate + 3 H2O <=> 7,8-Dihydroneopterin + 3 Orthophosphate (R04620, EC 3.1.3.1). Catalysed by alkaline phosphatase: X809_07385, X809_30665.
Step 7: 7,8-Dihydroneopterin <=> 6-(Hydroxymethyl)-7,8-dihydropterin. 7,8-Dihydroneopterin <=> Glycolaldehyde + 6-(Hydroxymethyl)-7,8-dihydropterin (R03504, EC 4.1.2.25). Catalysed by 7,8-dihydroneopterin aldolase/epimerase/oxygenase: X809_00360.
Step 8: 6-(Hydroxymethyl)-7,8-dihydropterin <=> 6-Hydroxymethyl-7,8-dihydropterin diphosphate. ATP + 6-(Hydroxymethyl)-7,8-dihydropterin <=> AMP + 6-Hydroxymethyl-7,8-dihydropterin diphosphate (R03503, EC 2.7.6.3). Catalysed by 2-amino-4-hydroxy-6-hydroxymethyldihydropteridine diphosphokinase: X809_00365.
Step 9: From the product of step 7: 6-(Hydroxymethyl)-7,8-dihydropterin <=> Dihydropteroate. 6-(Hydroxymethyl)-7,8-dihydropterin + 4-Aminobenzoate <=> Dihydropteroate + H2O (R03066, EC 2.5.1.15). Catalysed by dihydropteroate synthase: X809_00355.
Step 10: From the product of step 8: 6-Hydroxymethyl-7,8-dihydropterin diphosphate <=> Dihydropteroate. 6-Hydroxymethyl-7,8-dihydropterin diphosphate + 4-Aminobenzoate <=> Diphosphate + Dihydropteroate (R03067, EC 2.5.1.15). Catalysed by dihydropteroate synthase: X809_00355.
Step 11: Dihydropteroate <=> Dihydrofolate. ATP + Dihydropteroate + L-Glutamate <=> ADP + Orthophosphate + Dihydrofolate (R02237, EC 6.3.2.12, 6.3.2.17). Catalysed by dihydrofolate synthase / folylpolyglutamate synthase: X809_35495.
Step 12: Dihydrofolate <=> Tetrahydrofolate. Reaction R00936 or R00939. No gene is listed for this step.

Reaction sequence 51 (genes listed for only part of it):
Step 1: Acetyl-CoA <=> Pyruvate. Reaction R01196 (X809_31260, X809_31265), as in the alternative to steps 1-3 of reaction sequence 43.
Step 2: Pyruvate <=> Phosphoenolpyruvate. ATP + Pyruvate + Orthophosphate <=> AMP + Phosphoenolpyruvate + Diphosphate (R00206, EC 2.7.9.1). Catalysed by pyruvate, orthophosphate dikinase: X809_01145.
Step 3: Phosphoenolpyruvate <=> Oxaloacetate. Orthophosphate + Oxaloacetate <=> H2O + Phosphoenolpyruvate + CO2 (R00345, EC 4.1.1.31). Catalysed by phosphoenolpyruvate carboxylase: X809_38340.
Step 4: Oxaloacetate <=> (S)-Malate. Reaction R00342 (X809_08645), as in step 10 of reaction sequence 2.
Step 5: (S)-Malate <=> Fumarate. Reaction R01082 (X809_29460), as in step 9 of reaction sequence 2.
Step 6: Fumarate <=> Succinate. Reaction R02164 (sdhA, sdhB, X809_36460), as in step 8 of reaction sequence 2.
Step 7: Succinate <=> Succinyl-CoA. Reaction R00405 (X809_10145, sucC), as in step 7 of reaction sequence 2.
Step 8: Succinyl-CoA <=> 2-Oxoglutarate. Reaction R01197. No gene is listed for this step.
Step 9: 2-Oxoglutarate <=> Isocitrate. Reaction R00267 (X809_08640), as in step 3 of reaction sequence 2.
Step 10: Isocitrate <=> cis-Aconitate. Reaction R01900 (X809_03535), as in step 2 of reaction sequence 2.
Step 11: cis-Aconitate <=> Citrate. Reaction R01325 (X809_03535), as in step 2 of reaction sequence 2.
Step 12: Citrate <=> (3S)-Citryl-CoA. Reaction R01322. No gene is listed for this step.
Step 13: (3S)-Citryl-CoA <=> Oxaloacetate + Acetyl-CoA. Reaction R00354. No gene is listed for this step.

Reaction sequence 52 (genes listed for only part of it):
Step 1: L-Aspartate <=> 4-Phospho-L-aspartate. Reaction R00480 (X809_10500, X809_31545), as in step 1 of reaction sequence 8.
Step 2: 4-Phospho-L-aspartate <=> L-Aspartate 4-semialdehyde. Reaction R02291 (X809_10495), as in step 2 of reaction sequence 8.
Step 3: L-Aspartate 4-semialdehyde <=> (2S,4S)-4-Hydroxy-2,3,4,5-tetrahydrodipicolinate. Reaction R10147 (X809_10505, X809_28155, X809_28300), as in step 3 of reaction sequence 8.
Step 4: (2S,4S)-4-Hydroxy-2,3,4,5-tetrahydrodipicolinate <=> 2,3,4,5-Tetrahydrodipicolinate. Reaction R04198 (X809_15660), as in step 4 of reaction sequence 8. Alternatively: Reaction R04199 (X809_15660), as in step 4 of reaction sequence 8.
Step 5: 2,3,4,5-Tetrahydrodipicolinate <=> N-Succinyl-2-L-amino-6-oxoheptanedioate. Reaction R04365. No gene is listed for this step.
Step 6: N-Succinyl-2-L-amino-6-oxoheptanedioate <=> N-Succinyl-LL-2,6-diaminoheptanedioate. N-Succinyl-LL-2,6-diaminoheptanedioate + 2-Oxoglutarate <=> N-Succinyl-2-L-amino-6-oxoheptanedioate + L-Glutamate (R04475, EC 2.6.1.17). Catalysed by acetylornithine/N-succinyldiaminopimelate aminotransferase: X809_39395.
Step 7: N-Succinyl-LL-2,6-diaminoheptanedioate <=> LL-2,6-Diaminoheptanedioate. N-Succinyl-LL-2,6-diaminoheptanedioate + H2O <=> Succinate + LL-2,6-Diaminoheptanedioate (R02734, EC 3.5.1.18). Catalysed by succinyl-diaminopimelate desuccinylase: X809_33955.
Step 8: LL-2,6-Diaminoheptanedioate <=> meso-2,6-Diaminoheptanedioate. Reaction R02735 (X809_31870), as in step 8 of reaction sequence 8.
Step 9: meso-2,6-Diaminoheptanedioate <=> L-Lysine. Reaction R00451 (X809_31275, X809_36010), as in step 9 of reaction sequence 8.

Reaction sequence 53 (genes listed for only part of it):
Step 1: GTP <=> 2,5-Diamino-6-(5-phospho-D-ribosylamino)pyrimidin-4(3H)-one. GTP + 4 H2O <=> Formate + 2,5-Diamino-6-(5-phospho-D-ribosylamino)pyrimidin-4(3H)-one + 2 Orthophosphate (R00425, EC 3.5.4.25). Catalysed by GTP cyclohydrolase II: X809_37870.
Step 2: 2,5-Diamino-6-(5-phospho-D-ribosylamino)pyrimidin-4(3H)-one <=> 5-Amino-6-(5'-phosphoribosylamino)uracil. 2,5-Diamino-6-(5-phospho-D-ribosylamino)pyrimidin-4(3H)-one + H2O <=> 5-Amino-6-(5'-phosphoribosylamino)uracil + Ammonia (R03459, EC 3.5.4.26). Catalysed by diaminohydroxyphosphoribosylaminopyrimidine deaminase / 5-amino-6-(5-phosphoribosylamino)uracil reductase: X809_37865.
Step 3: 5-Amino-6-(5'-phosphoribosylamino)uracil <=> 5-Amino-6-(5'-phospho-D-ribitylamino)uracil. 5-Amino-6-(5'-phospho-D-ribitylamino)uracil + NADP+ <=> 5-Amino-6-(5'-phosphoribosylamino)uracil + NADPH + H+ (R03458, EC 1.1.1.193). Catalysed by diaminohydroxyphosphoribosylaminopyrimidine deaminase / 5-amino-6-(5-phosphoribosylamino)uracil reductase: X809_37865.
Step 4: 5-Amino-6-(5'-phospho-D-ribitylamino)uracil <=> 5-Amino-6-(1-D-ribitylamino)uracil. 5-Amino-6-(5'-phospho-D-ribitylamino)uracil + H2O <=> 5-Amino-6-(1-D-ribitylamino)uracil + Orthophosphate (R07280, EC 3.1.3.104). Catalysed by 5-amino-6-(5-phospho-D-ribitylamino)uracil phosphatase: X809_36705.
Step 5: New starting compound: D-Ribulose 5-phosphate <=> L-3,4-Dihydroxybutan-2-one 4-phosphate. Reaction R07281. No gene is listed for this step.
Step 6: 5-Amino-6-(1-D-ribitylamino)uracil + L-3,4-Dihydroxybutan-2-one 4-phosphate <=> 6,7-Dimethyl-8-(D-ribityl)lumazine. 5-Amino-6-(1-D-ribitylamino)uracil + L-3,4-Dihydroxybutan-2-one 4-phosphate <=> 6,7-Dimethyl-8-(D-ribityl)lumazine + 2 H2O + Orthophosphate (R04457, EC 2.5.1.78). Catalysed by 6,7-dimethyl-8-ribityllumazine synthase: ribH (X809_31240).
Step 7: 6,7-Dimethyl-8-(D-ribityl)lumazine <=> Riboflavin. 2 6,7-Dimethyl-8-(D-ribityl)lumazine <=> Riboflavin + 5-Amino-6-(1-D-ribitylamino)uracil (R00066, EC 2.5.1.9). Catalysed by riboflavin synthase: X809_31250.
Step 8: Riboflavin <=> FMN. ATP + Riboflavin <=> ADP + FMN (R00549, EC 2.7.1.26). Catalysed by riboflavin kinase / FMN adenylyltransferase: X809_10455.
Step 9: FMN <=> FAD. ATP + FMN <=> Diphosphate + FAD (R00161, EC 2.7.7.2). Catalysed by riboflavin kinase / FMN adenylyltransferase: X809_10455.

Reaction sequence 54:
Step 1: Sulfur-carrier protein <=> Adenylyl-[sulfur-carrier protein]. Sulfur-carrier protein + ATP <=> Adenylyl-[sulfur-carrier protein] + Diphosphate (R07459, EC 2.7.7.73). Catalysed by sulfur carrier protein ThiS adenylyltransferase: X809_33395.
Step 2: Adenylyl-[sulfur-carrier protein] <=> Thiocarboxy-[sulfur-carrier protein]. [Enzyme]-S-sulfanylcysteine + Adenylyl-[sulfur-carrier protein] + Reduced acceptor <=> AMP + Thiocarboxy-[sulfur-carrier protein] + [Enzyme]-cysteine + Acceptor (R07461, EC 2.8.1.4). Catalysed by tRNA uracil 4-sulfurtransferase: X809_32795.
Step 3: New starting compound: L-Tyrosine <=> Iminoglycine. L-Tyrosine + S-Adenosyl-L-methionine + Reduced acceptor <=> Iminoglycine + 4-Cresol + 5'-Deoxyadenosine + L-Methionine + Acceptor (R10246, EC 4.1.99.19). Catalysed by 2-iminoacetate synthase: X809_30655.
Step 4: 1-Deoxy-D-xylulose 5-phosphate + Iminoglycine + Thiocarboxy-[sulfur-carrier protein] <=> 2-[(2R,5Z)-2-Carboxy-4-methylthiazol-5(2H)-ylidene]ethyl phosphate. 1-Deoxy-D-xylulose 5-phosphate + Iminoglycine + Thiocarboxy-[sulfur-carrier protein] <=> 2-[(2R,5Z)-2-Carboxy-4-methylthiazol-5(2H)-ylidene]ethyl phosphate + Sulfur-carrier protein + 2 H2O (R10247, EC 2.8.1.10). Catalysed by thiazole synthase: X809_29985.
Step 5: 2-[(2R,5Z)-2-Carboxy-4-methylthiazol-5(2H)-ylidene]ethyl phosphate <=> 2-(2-Carboxy-4-methylthiazol-5-yl)ethyl phosphate (R09977, EC 5.3.99.10). Catalysed by thiazole tautomerase (transcriptional regulator TenI): X809_30000.
Step 6: New starting compound: Aminoimidazole ribotide <=> 4-Amino-2-methyl-5-(phosphooxymethyl)pyrimidine. Aminoimidazole ribotide + S-Adenosyl-L-methionine <=> 4-Amino-2-methyl-5-(phosphooxymethyl)pyrimidine + 5'-Deoxyadenosine + L-Methionine + Formate + CO (R03472, EC 4.1.99.17). Catalysed by phosphomethylpyrimidine synthase: X809_03520.
Step 7: 4-Amino-2-methyl-5-(phosphooxymethyl)pyrimidine <=> 4-Amino-5-hydroxymethyl-2-methylpyrimidine diphosphate. Reaction R04509 (X809_35805), as in step 3 of reaction sequence 37.
Step 8: 4-Amino-5-hydroxymethyl-2-methylpyrimidine diphosphate + 2-(2-Carboxy-4-methylthiazol-5-yl)ethyl phosphate <=> Thiamin monophosphate. 4-Amino-5-hydroxymethyl-2-methylpyrimidine diphosphate + 2-(2-Carboxy-4-methylthiazol-5-yl)ethyl phosphate <=> Thiamin monophosphate + Diphosphate + CO2 (R10712, EC 2.5.1.3). Catalysed by thiamine-phosphate pyrophosphorylase: thiE.

Name of this pathway: Metabolic pathways - Paenibacillus polymyxa CR1
KEGG pathway ppol01100
